One subsystem of AGORA2 Salmonella enterica subsp enterica serovar Typhimurium str SL1344, a genome-scale metabolic model of Salmonella enterica subsp enterica serovar Typhimurium str SL1344, version 2.01: 7 reactions and 10 genes.

1. Carnityl-CoA dehydratse, EC 4.2.1.149
   L-Carnitinyl-CoA <=> crotonobetainyl-CoA + H2O  (cytosol)
   Genes: WP_000004385.1 or SL1344_RS00355
   MetaNetX MNXR20191

2. 2,3-dihydroxybenzoate adenylate synthase, EC 2.7.7.58
   2,3-Dihydroxybenzoate + ATP + H+ => (2,3-Dihydroxybenzoyl)adenylate + Diphosphate  (cytosol)
   Genes: SL1344_RS03010
   MetaNetX MNXR1543

3. Protein arginine iminohydrolase
   L-Arginyl-Protein + H2O + H+ <=> Ammonium + Protein L-citrulline  (cytosol)
   Genes: SL1344_RS02620

4. NADPH protein-disulfide oxidoreductase
   NADP+ + Protein dithiol <=> H+ + NADPH + Protein disulfide  (cytosol)
   Genes: SL1344_RS22195
   MetaNetX MNXR7442

5. Tricarballylate oxidase
   Ubiquinone-8 + Tricarballylate => cis-Aconitate + Ubiquinol-8  (cytosol)
   Genes: SL1344_RS03485 and SL1344_RS03490
   MetaNetX MNXR80843

6. triphosphoribosyl-dephospho-CoA synthase
   ATP + Dephospho-CoA + H+ <=> Adenine + 2-(5-triphosphoribosyl)-3-dephospho-CoA  (cytosol)
   Genes: WP_000706208.1 or SL1344_RS12820

7. Peptide-methionine thioredoxin-disulfide S-oxidoreductase
   H2O + Peptide-L-methionine + Oxidized thioredoxin <=> Peptide-L-methionine (R)-S-oxide + Reduced thioredoxin  (cytosol)
   Genes: SL1344_RS06415
   MetaNetX MNXR85179

Genes: WP_000004385.1, SL1344_RS00355, SL1344_RS03010, SL1344_RS02620, SL1344_RS22195, SL1344_RS03485, SL1344_RS03490, WP_000706208.1, SL1344_RS12820, SL1344_RS06415

Subsystem: Others